Fatty acid biosynthesis in Halanaerobium praevalens (strain ATCC 33744 / DSM 2228 / GSL)
Subsystem of Path2Models BMID000000142383, a genome-scale metabolic model of Halanaerobium praevalens (strain ATCC 33744 / DSM 2228 / GSL). It holds 42 reactions and 7 genes.
The model assigns no subsystems; reactions are grouped by the KEGG pathway of their KEGG reaction, so a group may be only a fragment of its pathway. Arrows are two-way because the pipeline did not curate directions.

- H(+) + NADH(2-) + trans-Hexadec-2-enoyl-[acp] <-> NAD(+) + palmitoyl-[acyl-carrier protein] in the intracellular. Hexadecanoyl-[acyl-carrier protein]:malonyl-CoA C-acyltransferase(decarboxylating, oxoacyl- and enoyl-reducing) (EC 1.3.1.9, 2.3.1.86), encoded by Hprae_0777. KEGG R04969.
- CO(2) + 3-Oxostearoyl-[acp] + holo-[acyl-carrier protein] <-> carboxyacetyl-[acyl-carrier protein] + palmitoyl-[acyl-carrier protein] in the intracellular. R07762 (EC 2.3.1.179, 2.3.1.199, 2.3.1.41), encoded by Hprae_1253. KEGG R07762.
- H(+) + trans-Hexadec-2-enoyl-[acp] + NADPH <-> NADP(+) + palmitoyl-[acyl-carrier protein] in the intracellular. Hexadecanoyl-[acyl-carrier protein:malonyl-CoA C-acyltransferase(decarboxylating, oxoacyl- and enoyl-reducing and thioester-hydrolysing) (EC 1.3.1.10, 2.3.1.85), encoded by Hprae_0777. KEGG R04970.
- H(+) + 3-Oxostearoyl-[acp] + NADPH <-> 3-Hydroxyoctadecanoyl-[acp] + NADP(+) in the intracellular. R07763 (EC 1.1.1.100), encoded by Hprae_0778. KEGG R07763.
- H2O + (2E)-Octadecenoyl-[acp] <-> 3-Hydroxyoctadecanoyl-[acp] in the intracellular. R07764 (EC 4.2.1.134), encoded by Hprae_1944. KEGG R07764.
- H(+) + 3-oxopalmitoyl-[acyl-carrier protein] + NADPH <-> (3R)-3-Hydroxypalmitoyl-[acyl-carrier protein] + NADP(+) in the intracellular. (3R)-3-Hydroxypalmitoyl-[acyl-carrier-protein]:NADP+ oxidoreductase (EC 1.1.1.100, 2.3.1.85, 2.3.1.86), encoded by Hprae_0778. KEGG R04543.
- H2O + trans-Hexadec-2-enoyl-[acp] <-> (3R)-3-Hydroxypalmitoyl-[acyl-carrier protein] in the intracellular. (3R)-3-Hydroxypalmitoyl-[acyl-carrier-protein] hydro-lyase (EC 2.3.1.85, 2.3.1.86, 4.2.1.59, 4.2.1.61), encoded by Hprae_1944. KEGG R04544.
- H(+) + 3-Oxotetradecanoyl-[acp] + NADPH <-> (3R)-3-Hydroxytetradecanoyl-[acyl-carrier protein] + NADP(+) in the intracellular. (3R)-3-Hydroxytetradecanoyl-[acyl-carrier-protein]:NADP+ oxidoreductase (EC 1.1.1.100, 2.3.1.85, 2.3.1.86), encoded by Hprae_0778. KEGG R04566.
- H2O + trans-Tetradec-2-enoyl-[acp] <-> (3R)-3-Hydroxytetradecanoyl-[acyl-carrier protein] in the intracellular. (3R)-3-Hydroxypalmitoyl-[acyl-carrier-protein] hydro-lyase (EC 2.3.1.85, 2.3.1.86, 4.2.1.59, 4.2.1.61), encoded by Hprae_1944. KEGG R04568.
- H(+) + 3-Oxododecanoyl-[acp] + NADPH <-> (R)-3-Hydroxydodecanoyl-[acp] + NADP(+) in the intracellular. (3R)-3-Hydroxydodecanoyl-[acyl-carrier-protein]:NADP+ oxidoreductase (EC 1.1.1.100, 2.3.1.85, 2.3.1.86), encoded by Hprae_0778. KEGG R04964.
- H2O + trans-Dodec-2-enoyl-[acp] <-> (R)-3-Hydroxydodecanoyl-[acp] in the intracellular. (3R)-3-Hydroxybutanoyl-[acyl-carrier-protein] hydro-lyase (EC 2.3.1.85, 2.3.1.86, 4.2.1.58, 4.2.1.59, 4.2.1.60, 4.2.1.61), encoded by Hprae_1944. KEGG R04965.
- H(+) + 3-Oxodecanoyl-[acp] + NADPH <-> (3R)-3-Hydroxydecanoyl-[acyl-carrier protein] + NADP(+) in the intracellular. (3R)-3-Hydroxydecanoyl-[acyl-carrier-protein]:NADP+ oxidoreductase (EC 1.1.1.100, 2.3.1.85, 2.3.1.86), encoded by Hprae_0778. KEGG R04534.
- H2O + trans-Dec-2-enoyl-[acp] <-> (3R)-3-Hydroxydecanoyl-[acyl-carrier protein] in the intracellular. (3R)-3-Hydroxybutanoyl-[acyl-carrier-protein] hydro-lyase (EC 2.3.1.85, 2.3.1.86, 4.2.1.58, 4.2.1.59, 4.2.1.60, 4.2.1.61), encoded by Hprae_1944. KEGG R04535.
- H(+) + 3-Oxooctanoyl-[acp] + NADPH <-> (3R)-3-Hydroxyoctanoyl-[acyl-carrier protein] + NADP(+) in the intracellular. (3R)-3-Hydroxyoctanoyl-[acyl-carrier-protein]:NADP+ oxidoreductase (EC 1.1.1.100, 2.3.1.85, 2.3.1.86), encoded by Hprae_0778. KEGG R04536.
- H2O + trans-Oct-2-enoyl-[acp] <-> (3R)-3-Hydroxyoctanoyl-[acyl-carrier protein] in the intracellular. (3R)-3-Hydroxybutanoyl-[acyl-carrier-protein] hydro-lyase (EC 2.3.1.85, 2.3.1.86, 4.2.1.58, 4.2.1.59, 4.2.1.61), encoded by Hprae_1944. KEGG R04537.
- H(+) + 3-Oxohexanoyl-[acp] + NADPH <-> (R)-3-Hydroxyhexanoyl-[acp] + NADP(+) in the intracellular. (3R)-3-Hydroxyhexanoyl-[acyl-carrier-protein]:NADP+ oxidoreductase (EC 1.1.1.100, 2.3.1.85, 2.3.1.86), encoded by Hprae_0778. KEGG R04953.
- H2O + trans-Hex-2-enoyl-[acp] <-> (R)-3-Hydroxyhexanoyl-[acp] in the intracellular. (3R)-3-Hydroxybutanoyl-[acyl-carrier-protein] hydro-lyase (EC 2.3.1.85, 2.3.1.86, 4.2.1.58, 4.2.1.59), encoded by Hprae_1944. KEGG R04954.
- H(+) + acetoacetyl-[acyl-carrier protein] + NADPH <-> NADP(+) + (3R)-3-Hydroxybutanoyl-[acyl-carrier protein] in the intracellular. (3R)-3-Hydroxybutanoyl-[acyl-carrier protein]:NADP+ oxidoreductase (EC 1.1.1.100, 2.3.1.85, 2.3.1.86), encoded by Hprae_0778. KEGG R04533.
- H2O + But-2-enoyl-[acyl-carrier protein] <-> (3R)-3-Hydroxybutanoyl-[acyl-carrier protein] in the intracellular. (3R)-3-Hydroxybutanoyl-[acyl-carrier-protein] hydro-lyase (EC 4.2.1.58, 4.2.1.59), encoded by Hprae_1944. KEGG R04428.
- H(+) + trans-Tetradec-2-enoyl-[acp] + NADPH <-> NADP(+) + myristoyl-[acyl-carrier protein] in the intracellular. Tetradecanoyl-[acyl-carrier protein]:malonyl-CoA C-acyltransferase(decarboxylating, oxoacyl- and enoyl-reducing and thioester-hydrolysing) (EC 1.3.1.10, 2.3.1.85), encoded by Hprae_0777. KEGG R04967.
- H(+) + NADH(2-) + trans-Tetradec-2-enoyl-[acp] <-> myristoyl-[acyl-carrier protein] + NAD(+) in the intracellular. Tetradecanoyl-[acyl-carrier protein]:malonyl-CoA C-acyltransferase(decarboxylating, oxoacyl- and enoyl-reducing) (EC 1.3.1.9, 2.3.1.86), encoded by Hprae_0777. KEGG R04966.
- CO(2) + 3-oxopalmitoyl-[acyl-carrier protein] + holo-[acyl-carrier protein] <-> carboxyacetyl-[acyl-carrier protein] + myristoyl-[acyl-carrier protein] in the intracellular. Tetradecanoyl-[acyl-carrier protein]:malonyl-[acyl-carrier-protein] C-acyltransferase (decarboxylating) (EC 2.3.1.179, 2.3.1.180, 2.3.1.41, 2.3.1.85, 2.3.1.86), encoded by Hprae_1253. KEGG R04968.
- acetyl-[acyl-carrier protein] + carboxyacetyl-[acyl-carrier protein] <-> acetoacetyl-[acyl-carrier protein] + CO(2) + holo-[acyl-carrier protein] in the intracellular. Acyl-[acyl-carrier-protein]:malonyl-[acyl-carrier-protein] C-acyltransferase (decarboxylating) (EC 2.3.1.179, 2.3.1.180, 2.3.1.41, 2.3.1.85, 2.3.1.86), encoded by Hprae_1255 or Hprae_1253. KEGG R04355.
- CoA + acetyl-[acyl-carrier protein] <-> acetyl-CoA(4-) + holo-[acyl-carrier protein] in the intracellular. acetyl-CoA:[acyl-carrier-protein] S-acetyltransferase (EC 2.3.1.179, 2.3.1.180, 2.3.1.38, 2.3.1.41, 2.3.1.85, 2.3.1.86), encoded by Hprae_1255. KEGG R01624.
- CO(2) + 3-Oxotetradecanoyl-[acp] + holo-[acyl-carrier protein] <-> carboxyacetyl-[acyl-carrier protein] + a dodecanoyl-[acp] in the intracellular. dodecanoyl-[acyl-carrier-protein]:malonyl-[acyl-carrier-protein] C-acyltransferase (decarboxylating) (EC 2.3.1.179, 2.3.1.180, 2.3.1.41, 2.3.1.85, 2.3.1.86), encoded by Hprae_1253. KEGG R04726.
- H(+) + NADH(2-) + trans-Dodec-2-enoyl-[acp] <-> a dodecanoyl-[acp] + NAD(+) in the intracellular. Dodecanoyl-[acyl-carrier protein]:malonyl-CoA C-acyltransferase(decarboxylating, oxoacyl- and enoyl-reducing) (EC 1.3.1.9, 2.3.1.86), encoded by Hprae_0777. KEGG R04724.
- H(+) + trans-Dodec-2-enoyl-[acp] + NADPH <-> NADP(+) + a dodecanoyl-[acp] in the intracellular. Dodecanoyl-[acyl-carrier protein]: malonyl-CoA C-acyltransferase(decarboxylating, oxoacyl- and enoyl-reducing and thioester-hydrolysing) (EC 1.3.1.10, 2.3.1.85), encoded by Hprae_0777. KEGG R04725.
- H(+) + trans-Dec-2-enoyl-[acp] + NADPH <-> decanoyl-[acyl-carrier protein] + NADP(+) in the intracellular. Decanoyl-[acyl-carrier protein]:malonyl-CoA C-acyltransferase(decarboxylating, oxoacyl- and enoyl-reducing and thioester-hydrolysing) (EC 1.3.1.10, 2.3.1.85), encoded by Hprae_0777. KEGG R04962.
- H(+) + NADH(2-) + trans-Dec-2-enoyl-[acp] <-> decanoyl-[acyl-carrier protein] + NAD(+) in the intracellular. Decanoyl-[acyl-carrier protein]:malonyl-CoA C-acyltransferase(decarboxylating, oxoacyl- and enoyl-reducing) (EC 1.3.1.9, 2.3.1.86), encoded by Hprae_0777. KEGG R04961.
- CO(2) + 3-Oxododecanoyl-[acp] + holo-[acyl-carrier protein] <-> decanoyl-[acyl-carrier protein] + carboxyacetyl-[acyl-carrier protein] in the intracellular. Decanoyl-[acyl-carrier protein]:malonyl-[acyl-carrier-protein] C-acyltransferase (decarboxylating) (EC 2.3.1.179, 2.3.1.180, 2.3.1.41, 2.3.1.85, 2.3.1.86), encoded by Hprae_1253. KEGG R04963.
- CO(2) + 3-Oxodecanoyl-[acp] + holo-[acyl-carrier protein] <-> carboxyacetyl-[acyl-carrier protein] + octanoyl-[acyl-carrier protein] in the intracellular. Octanoyl-[acyl-carrier protein]:malonyl-[acyl-carrier-protein] C-acyltransferase (decarboxylating) (EC 2.3.1.179, 2.3.1.180, 2.3.1.41, 2.3.1.85, 2.3.1.86), encoded by Hprae_1253. KEGG R04960.
- CO(2) + 3-Oxooctanoyl-[acp] + holo-[acyl-carrier protein] <-> carboxyacetyl-[acyl-carrier protein] + Hexanoyl-[acp] in the intracellular. hexanoyl-[acyl-carrier protein]:malonyl-[acyl-carrier-protein] C-acyltransferase (decarboxylating) (EC 2.3.1.179, 2.3.1.180, 2.3.1.41, 2.3.1.85, 2.3.1.86), encoded by Hprae_1253. KEGG R04957.
- H(+) + NADH(2-) + trans-Hex-2-enoyl-[acp] <-> Hexanoyl-[acp] + NAD(+) in the intracellular. Hexanoyl-[acyl-carrier protein]:malonyl-CoA C-acyltransferase(decarboxylating, oxoacyl- and enoyl-reducing) (EC 1.3.1.9, 2.3.1.86), encoded by Hprae_0777. KEGG R04955.
- H(+) + trans-Hex-2-enoyl-[acp] + NADPH <-> Hexanoyl-[acp] + NADP(+) in the intracellular. Hexanoyl-[acyl-carrier protein]:oxoacyl- and enoyl-reducing and thioester-hydrolysing) (EC 1.3.1.10, 2.3.1.85), encoded by Hprae_0777. KEGG R04956.
- H(+) + trans-Oct-2-enoyl-[acp] + NADPH <-> NADP(+) + octanoyl-[acyl-carrier protein] in the intracellular. Octanoyl-[acyl-carrier protein]:malonyl-CoA C-acyltransferase(decarboxylating, oxoacyl- and enoyl-reducing and thioester-hydrolysing) (EC 1.3.1.10, 2.3.1.85), encoded by Hprae_0777. KEGG R04959.
- H(+) + But-2-enoyl-[acyl-carrier protein] + NADPH <-> Butyryl-[acp] + NADP(+) in the intracellular. Butyryl-[acyl-carrier protein]:malonyl-CoA C-acyltransferase(decarboxylating, oxoacyl- and enoyl-reducing and thioester-hydrolysing) (EC 1.3.1.10), encoded by Hprae_0777. KEGG R04430.
- H(+) + NADH(2-) + But-2-enoyl-[acyl-carrier protein] <-> Butyryl-[acp] + NAD(+) in the intracellular. Butyryl-[acyl-carrier protein]:malonyl-CoA C-acyltransferase(decarboxylating, oxoacyl- and enoyl-reducing) (EC 1.3.1.9, 2.3.1.86), encoded by Hprae_0777. KEGG R04429.
- CO(2) + 3-Oxohexanoyl-[acp] + holo-[acyl-carrier protein] <-> carboxyacetyl-[acyl-carrier protein] + Butyryl-[acp] in the intracellular. butyryl-[acyl-carrier protein]:malonyl-[acyl-carrier-protein] C-acyltransferase (decarboxylating) (EC 2.3.1.179, 2.3.1.180, 2.3.1.41, 2.3.1.85, 2.3.1.86), encoded by Hprae_1253. KEGG R04952.
- CoA + carboxyacetyl-[acyl-carrier protein] <-> malonyl-CoA(5-) + holo-[acyl-carrier protein] in the intracellular. Malonyl-CoA:[acyl-carrier-protein] S-malonyltransferase (EC 2.3.1.0, 2.3.1.39, 2.3.1.85, 2.3.1.86), encoded by Hprae_1254. KEGG R01626.
- H(+) + NADH(2-) + trans-Oct-2-enoyl-[acp] <-> NAD(+) + octanoyl-[acyl-carrier protein] in the intracellular. Octanoyl-[acyl-carrier protein]:malonyl-CoA C-acyltransferase(decarboxylating, oxoacyl- and enoyl-reducing) (EC 1.3.1.9, 2.3.1.86), encoded by Hprae_0777. KEGG R04958.
- H(+) + NADH(2-) + (2E)-Octadecenoyl-[acp] <-> Octadecanoyl-[acyl-carrier protein] + NAD(+) in the intracellular. R07765 (EC 1.3.1.93), encoded by Hprae_0777. KEGG R07765.
- diphosphate(3-) + AMP + palmitoyl-CoA <-> palmitate + CoA + ATP in the intracellular. Palmitate:CoA ligase (AMP-forming) (EC 6.2.1.12, 6.2.1.3), encoded by Hprae_1440. KEGG R01280.

Genes: Hprae_0777, Hprae_1944, Hprae_1253, Hprae_0778, Hprae_1255, Hprae_1254, Hprae_1440